Energy Metabolism in an organism or community that the file does not name
Subsystem of NT5046 (franciscozorrilla/melanie_screen_GEMs), a genome-scale metabolic model of an organism or community that the file does not name. It holds 9 reactions and 7 genes.
The model file names no subsystems; reactions are grouped by the subsystem or pathway that their identifiers have in BiGG, VMH, KEGG or MetaCyc, so a group may be only a fragment of its pathway.

- 2 Fe3+ [extracellular space] + Ubiquinol [cytosol] => 2 Fe2+ [extracellular space] + 2 H+ [extracellular space] + Ubiquinone [cytosol]. Quinon:iron(III) oxidoreductase, no gene assigned.
- 2 Flavodoxin reduced + H+ + Nicotinamide adenine dinucleotide - reduced + 2 Nicotinamide adenine dinucleotide phosphate <=> 2 Flavodoxin semi oxidized + Nicotinamide adenine dinucleotide + 2 Nicotinamide adenine dinucleotide phosphate - reduced in the cytosol. Flavodoxin : nadp reductase, encoded by NZ_CP027002_1_1792.
- 3 H+ [cytosol] + Nicotinamide adenine dinucleotide - reduced [cytosol] + Ubiquinone [cytosol] => Nicotinamide adenine dinucleotide [cytosol] + 2 H+ [extracellular space] + Ubiquinol [cytosol]. NADH dehydrogenase, encoded by NZ_CP027002_1_2109 or NZ_CP027002_1_2110.
- Flavin adenine dinucleotide reduced + Ubiquinone => Flavin adenine dinucleotide oxidized + Ubiquinol in the cytosol. Succinate dehydrogenase cytochrome b, encoded by NZ_CP027002_1_1546.
- H+ + Nicotinamide adenine dinucleotide - reduced + 2 Nicotinamide adenine dinucleotide phosphate + Ferredoxin (reduced form 4:2) => Nicotinamide adenine dinucleotide + 2 Nicotinamide adenine dinucleotide phosphate - reduced + Ferredoxin (oxidized form 4:2) in the cytosol. Ferredoxin : nadp reductase, encoded by NZ_CP027002_1_1792.
- 2 H2 + Nicotinamide adenine dinucleotide phosphate + Ferredoxin (oxidized form 4:2) <=> 3 H+ + Nicotinamide adenine dinucleotide phosphate - reduced + Ferredoxin (reduced form 4:2) in the cytosol. Ferredoxin NADPH linked hydrogenase, encoded by NZ_CP027002_1_2110 or (NZ_CP027002_1_2109 and NZ_CP027002_1_2110).
- 3 H+ + Nicotinamide adenine dinucleotide - reduced + Ferredoxin (reduced form 4:2) => 2 H2 + Nicotinamide adenine dinucleotide + Ferredoxin (oxidized form 4:2) in the cytosol. Ferredoxin NADH linked hydrogenase, encoded by NZ_CP027002_1_2110 or (NZ_CP027002_1_2109 and NZ_CP027002_1_2110) or (NZ_CP027002_1_2109 and NZ_CP027002_1_2110 and NZ_CP027002_1_2111).
- Nicotinamide adenine dinucleotide - reduced + 2 Rubredoxin oxidized => H+ + Nicotinamide adenine dinucleotide + 2 Rubredoxin reduced in the cytosol. Rubredoxin oxidoreductase, encoded by NZ_CP027002_1_2240 or NZ_CP027002_1_3035.
- 4 H+ + O2 + 4 Rubredoxin reduced => 2 H2O + 4 Rubredoxin oxidized in the cytosol. Rubredoxin oxygen reductase, encoded by NZ_CP027002_1_2240 or NZ_CP027002_1_3035.